. (ModelSEED/MicrobiomeNotebooks): Cysteine and methionine metabolism
Organism: Phocaeicola dorei DSM 17855
17 reactions and 18 genes.
The model file names no subsystems; reactions are grouped by the subsystem or pathway that their identifiers have in BiGG, VMH, KEGG or MetaCyc, so a group may be only a fragment of its pathway.

1. acetyl-CoA:L-serine O-acetyltransferase, EC 2.3.1.30
   Acetyl-CoA + L-Serine => CoA + O-Acetyl-L-serine  (cytosol)
   Genes: NONBJF_05980 or NONBJF_18475

2. O3-acetyl-L-serine:hydrogen-sulfide 2-amino-2-carboxyethyltransferase, EC 2.5.1.47, 2.5.1.65
   H2S + O-Acetyl-L-serine => Acetate + L-Cysteine  (cytosol)
   Genes: NONBJF_02100

3. L-Cysteine:2-oxoglutarate aminotransferase, EC 2.6.1.1, 2.6.1.3
   2-Oxoglutarate + L-Cysteine <=> L-Glutamate + Mercaptopyruvate  (cytosol)
   Genes: NONBJF_00730 or NONBJF_11225 or NONBJF_21845 or NONBJF_22700

4. L-Cysteate:2-oxoglutarate aminotransferase, EC 2.6.1.1
   2-Oxoglutarate + L-Cysteate <=> L-Glutamate + 3-Sulfopyruvate  (cytosol)
   Genes: NONBJF_00730 or NONBJF_11225 or NONBJF_21845 or NONBJF_22700

5. O-Succinyl-L-homoserine succinate-lyase (adding cysteine), EC 2.5.1.48, 4.2.99.9
   L-Cysteine + O-Succinyl-L-homoserine => Succinate + H+ + (2R)-2-azaniumyl-4-{[(2R)-2-azaniumyl-2-carboxylatoethyl]sulfanyl}butanoate  (cytosol)
   Genes: NONBJF_03925 or NONBJF_15195

6. L-cysteine hydrogen-sulfide-lyase (adding sulfite; L-cysteate-forming), EC 4.4.1.10
   Sulfite + L-Cysteine => H+ + H2S + L-Cysteate  (cytosol)

7. O4-succinyl-L-homoserine:hydrogen sulfide S-(3-amino-3-carboxypropyl)transferase, EC 2.5.1.-, 2.5.1.48
   H2S + O-Succinyl-L-homoserine => Succinate + Homocysteine  (cytosol)
   Genes: NONBJF_03925 or NONBJF_15195

8. 5-Methyltetrahydrofolate:L-homocysteine S-methyltransferase, EC 2.1.1.13
   Homocysteine + 5-Methyltetrahydrofolate <=> L-Methionine + Tetrahydrofolate  (cytosol)
   Genes: NONBJF_11800 or NONBJF_13785 or NONBJF_16095

9. ATP:L-methionine S-adenosyltransferase, EC 2.5.1.6
   H2O + ATP + L-Methionine => Phosphate + PPi + S-Adenosyl-L-methionine + H+  (cytosol)
   Genes: NONBJF_06905

10. L-methionine:oxidized-thioredoxin S-oxidoreductase, EC 1.8.4.13, 1.8.4.14
   H2O + L-Methionine + trdox <=> L-Methionine S-oxide + trdrd  (cytosol)
   Genes: NONBJF_10950 or NONBJF_20535

11. O-acetyl-L-homoserine acetate-lyase (L-homocysteine forming)
   H2S2O3 + O-Acetyl-L-homoserine + trdrd => Acetate + H+ + Sulfite + Homocysteine + trdox  (cytosol)
   Genes: NONBJF_03925 or NONBJF_15195

12. O-acetyl-L-homoserine:hydrogen sulfide S-(3-amino-3-carboxypropyl)transferase, EC 2.5.1.49, 4.2.99.10
   H2S + O-Acetyl-L-homoserine => Acetate + Homocysteine  (cytosol)
   Genes: NONBJF_03925 or NONBJF_15195

13. Methylthioadenosine methylthioribohydrolase, EC 3.2.2.16, 3.2.2.9
   H2O + 5-Methylthioadenosine <=> Adenine + 5-Methylthio-D-ribose  (cytosol)
   Genes: NONBJF_05275 and NONBJF_05275

14. S-Adenosyl-L-homocysteine homocysteinylribohydrolase, EC 3.2.2.9
   H2O + S-Adenosyl-homocysteine <=> Adenine + S-Ribosylhomocysteine  (cytosol)
   Genes: NONBJF_05275

15. S-(5-deoxy-D-ribos-5-yl)-L-homocysteine homocysteine-lyase[(4S)-4,5-dihydroxypentan-2,3-dione-forming], EC 4.4.1.21
   S-Ribosylhomocysteine => Homocysteine + N-(3-Oxododecanoyl)homoserine lactone  (cytosol)
   Genes: NONBJF_05280

16. Succinyl-CoA:L-homoserine O-succinyltransferase, EC 2.3.1.46
   Succinyl-CoA + L-Homoserine => CoA + O-Succinyl-L-homoserine  (cytosol)
   Genes: NONBJF_11080

17. Acetyl-CoA:L-homoserine O-acetyltransferase, EC 2.3.1.31
   Acetyl-CoA + L-Homoserine => CoA + O-Acetyl-L-homoserine  (cytosol)
   Genes: NONBJF_11080